detoxification of reactive carbonyls in chloroplasts in Isoalcanivorax pacificus
Subsystem of Alcanivorax-pacificus (paromita98/RECONSTRUCTION-OF-GENOME-SCALE-METABOLIC-MODEL), a genome-scale metabolic model of Isoalcanivorax pacificus. It holds 29 reactions and 1 gene.

1. Ethanol:NADP+ oxidoreductase (rxn00536_c0), EC 1.1.1.2
   NADP + Ethanol <-> H+ + NADPH + Acetaldehyde  (cytosol)
   Genes: NZ_CP004387_1_2061298_2062341
   KEGG R00746; MetaNetX MNXR95726

2. Glycerol:NAD+ oxidoreductase (rxn00763_c0), EC 1.1.1.1
   NAD + Glycerol <-> H+ + NADH + D-Glyceraldehyde  (cytosol)
   KEGG R01036; MetaNetX MNXR95709

3. Glycerol:NADP+ oxidoreductase (rxn00765_c0), EC 1.1.1.2
   NADP + Glycerol <-> H+ + NADPH + D-Glyceraldehyde  (cytosol)
   Genes: NZ_CP004387_1_2061298_2062341
   KEGG R01041; MetaNetX MNXR95711

4. Xylitol:NADP+ oxidoreductase (rxn01043_c0), EC 1.1.1.21, 1.1.1.139
   NADP + Xylitol <-> H+ + NADPH + Xylose  (cytosol)
   KEGG R01431; MetaNetX MNXR105261

5. L-Arabitol:NAD+ 1-oxidoreductase (rxn01290_c0), EC 1.1.1.21, 1.1.1.139
   NAD + L-Lyxitol <-> H+ + NADH + L-Arabinose  (cytosol)
   KEGG R01758; MetaNetX MNXR107157

6. L-Arabitol:NADP+ 1-oxidoreductase (rxn01291_c0), EC 1.1.1.21, 1.1.1.139
   NADP + L-Lyxitol <-> H+ + NADPH + L-Arabinose  (cytosol)
   KEGG R01759; MetaNetX MNXR107158

7. D-Glucitol:NADP+ 1-oxidoreductase (rxn01310_c0), EC 1.1.1.21, 1.1.1.139
   NADP + Sorbitol <-> H+ + NADPH + D-Glucose  (cytosol)

8. Propane-1,2-diol:NAD+ 1-oxidoreductase (rxn01879_c0), EC 1.1.1.55
   NADP + 1,2-Propanediol <-> H+ + NADPH + Lactaldehyde  (cytosol)
   Genes: NZ_CP004387_1_2061298_2062341
   KEGG R02259, R02577; MetaNetX MNXR107414

9. Lactaldehyde:NAD+ 1-oxidoreductase (rxn01835_c0), EC 1.1.1.21, 1.1.1.139
   NAD + Lactaldehyde <-> H+ + NADH + 2-Oxopropanal  (cytosol)
   KEGG R02531, R10715; MetaNetX MNXR95715

10. (R)-Lactaldehyde:NAD+ oxidoreductase (rxn01831_c0), EC 1.1.1.78
   NAD + D-Lactaldehyde <-> H+ + NADH + 2-Oxopropanal  (cytosol)
   KEGG R02527; MetaNetX MNXR101008

11. Lactaldehyde:NAD+ 1-oxidoreductase (rxn15341_c0), EC 1.1.1.21, 1.1.1.139
   NAD + L-Lactaldehyde <-> H+ + NADH + 2-Oxopropanal  (cytosol)

12. indole-3-ethanol:NADP+ oxidoreductase (rxn01939_c0), EC 1.1.1.2
   NADP + Tryptophol <-> H+ + NADPH + Indoleacetaldehyde  (cytosol)
   Genes: NZ_CP004387_1_2061298_2062341
   KEGG R02680; MetaNetX MNXR107662

13. 6-Hydroxyhexanoate:NADP+ oxidoreductase (rxn03546_c0), EC 1.1.1.2
   NADP + 6-Hydroxyhexanoate <-> H+ + NADPH + 6-Oxohexanoate  (cytosol)
   Genes: NZ_CP004387_1_2061298_2062341
   KEGG R05231; MetaNetX MNXR109407

14. Alditol:NAD+ 1-oxidoreductase (rxn06252_c0), EC 1.1.1.21, 1.1.1.139
   NAD + Alditol <-> H+ + NADH + Aldose  (cytosol)
   KEGG R02819; MetaNetX MNXR107749

15. Alditol:NADP+ 1-oxidoreductase (rxn06253_c0), EC 1.1.1.21, 1.1.1.139
   NADP + Alditol <-> H+ + NADPH + Aldose  (cytosol)
   KEGG R02820; MetaNetX MNXR107750

16. galactitol:NAD+ 1-oxidoreductase (rxn11551_c0), EC 1.1.1.21, 1.1.1.139
   H+ + NADH + Galactose <-> NAD + Dulcose  (cytosol)
   KEGG R01093; MetaNetX MNXR106821

17. galactitol:NADP+ 1-oxidoreductase (rxn11552_c0), EC 1.1.1.21, 1.1.1.139
   H+ + NADPH + Galactose <-> NADP + Dulcose  (cytosol)
   KEGG R01095; MetaNetX MNXR100003

18. galactitol:NAD+ 1-oxidoreductase (rxn15122_c0), EC 1.1.1.21, 1.1.1.139
   H+ + NADH + beta D-Galactose <-> NAD + Dulcose  (cytosol)

19. galactitol:NAD+ 1-oxidoreductase (rxn15123_c0), EC 1.1.1.21, 1.1.1.139
   H+ + NADH + alpha-D-Galactose <-> NAD + Dulcose  (cytosol)

20. galactitol:NADP+ 1-oxidoreductase (rxn15126_c0), EC 1.1.1.21, 1.1.1.139
   H+ + NADPH + beta D-Galactose <-> NADP + Dulcose  (cytosol)

21. galactitol:NADP+ 1-oxidoreductase (rxn15127_c0), EC 1.1.1.21, 1.1.1.139
   H+ + NADPH + alpha-D-Galactose <-> NADP + Dulcose  (cytosol)

22. xylitol:NADP+ oxidoreductase (rxn15189_c0), EC 1.1.1.21, 1.1.1.139
   NADP + Xylitol <-> H+ + NADPH + alpha-D-Xylose  (cytosol)

23. xylitol:NADP+ oxidoreductase (rxn15190_c0), EC 1.1.1.21, 1.1.1.139
   NADP + Xylitol <-> H+ + NADPH + beta-D-Xylose  (cytosol)

24. L-Arabitol:NAD+ 1-oxidoreductase (rxn15238_c0), EC 1.1.1.21, 1.1.1.139
   NAD + L-Lyxitol <-> H+ + NADH + beta-L-Arabinose  (cytosol)

25. L-Arabitol:NADP+ 1-oxidoreductase (rxn15240_c0), EC 1.1.1.21, 1.1.1.139
   NADP + L-Lyxitol <-> H+ + NADPH + beta-L-Arabinose  (cytosol)

26. L-Arabitol:NAD+ 1-oxidoreductase (rxn15239_c0), EC 1.1.1.21, 1.1.1.139
   NAD + L-Lyxitol <-> H+ + NADH + alpha-L-Arabinose  (cytosol)

27. L-Arabitol:NADP+ 1-oxidoreductase (rxn15241_c0), EC 1.1.1.21, 1.1.1.139
   NADP + L-Lyxitol <-> H+ + NADPH + alpha-L-Arabinose  (cytosol)

28. Propane-1,2-diol:NAD+ 1-oxidoreductase (rxn15345_c0), EC 1.1.1.55
   NADP + (2S)-propane-1,2-diol <-> H+ + NADPH + L-Lactaldehyde  (cytosol)
   Genes: NZ_CP004387_1_2061298_2062341

29. Propane-1,2-diol:NAD+ 1-oxidoreductase (rxn15346_c0), EC 1.1.1.21, 1.1.1.139
   NADP + (R)-1,2-Propanediol <-> H+ + NADPH + D-Lactaldehyde  (cytosol)